Reactions with no subsystem in an organism or community that the file does not name (part 14 of 15)
Subsystem of gmx (ericamanga/SoybeanSeedModel), a genome-scale metabolic model of an organism or community that the file does not name. It holds 2664 reactions and 6118 genes.

- abieta-7,13-dien-18,18-diol -> H2O + abieta-7,13-diene-18-al in the cytosol. abietadiene-diol hydrolase, no gene assigned.
- H+ + NADPH + oxygen + levopimaradienol -> NADP+ + H2O + levopiramadiene-diol in the cytosol. RXN-8517, encoded by GLYMA.09G160900 or GLYMA.16G210300 or GLYMA.01G047300 or GLYMA.01G122300.
- levopiramadiene-diol -> H2O + levopimaradienal in the cytosol. RXN-8516, no gene assigned.
- H+ + NADPH + oxygen + dehydroabietadienol -> NADP+ + H2O + dehydroabietadiene-diol in the cytosol. RXN-8532, encoded by GLYMA.09G160900 or GLYMA.16G210300 or GLYMA.01G047300 or GLYMA.01G122300.
- dehydroabietadiene-diol -> H2O + dehydroabietadienal in the cytosol. RXN-8533, no gene assigned.
- NADPH + oxygen + dehydroabietadienal -> NADP+ + H2O + dehydroabietate in the cytosol. RXN-8534, encoded by GLYMA.09G160900 or GLYMA.16G210300 or GLYMA.01G047300 or GLYMA.01G122300.
- H+ + NADPH + oxygen + isopimaradienol -> NADP+ + H2O + isopimaradiene-diol in the cytosol. RXN-8536, encoded by GLYMA.09G160900 or GLYMA.16G210300 or GLYMA.01G047300 or GLYMA.01G122300.
- isopimaradiene-diol -> H2O + isopimaradienal in the cytosol. RXN-8537, no gene assigned.
- NADPH + oxygen + isopimaradienal -> NADP+ + H2O + isopimaric acid in the cytosol. RXN-8538, encoded by GLYMA.09G160900 or GLYMA.16G210300 or GLYMA.01G047300 or GLYMA.01G122300.
- H+ + NADH + acetol -> NAD + (S)-propane-1,2-diol in the cytosol. RXN-8632, no gene assigned.
- H+ + NADPH + (+)-pinoresinol -> NADP+ + (+)-lariciresinol in the cytosol. (+)-pinoresinol reductase, encoded by GLYMA.09G211500 or GLYMA.16G103900 or GLYMA.09G211600 or GLYMA.20G231700 or GLYMA.16G053600.
- H+ + NADPH + (+)-lariciresinol -> NADP+ + (-)-secoisolariciresinol in the cytosol. (+)-lariciresinol lyase, encoded by GLYMA.09G211600 or GLYMA.20G231700 or GLYMA.16G053600.
- 2 NAD + (-)-secoisolariciresinol -> 2 H+ + 2 NADH + (-)-matairesinol in the cytosol. RXN-13433, encoded by GLYMA.19G197200 or GLYMA.18G278500 or GLYMA.19G197000 or GLYMA.19G196900 or GLYMA.03G199600 or GLYMA.19G197100 or GLYMA.19G101900.
- NAD + (-)-secoisolariciresinol -> H+ + NADH + (-)-lactol in the cytosol. RXN-8680, encoded by GLYMA.19G101900 or GLYMA.19G197200 or GLYMA.03G199600 or GLYMA.18G278500 or GLYMA.19G197100 or GLYMA.19G196900 or GLYMA.19G197000.
- NAD + (-)-lactol -> H+ + NADH + (-)-matairesinol in the cytosol. RXN-8681, encoded by GLYMA.19G101900 or GLYMA.19G197200 or GLYMA.03G199600 or GLYMA.18G278500 or GLYMA.19G197100 or GLYMA.19G196900 or GLYMA.19G197000.
- (+)-pinoresinol <-> (-)-pinoresinol in the cytosol. RXN-8682, no gene assigned.
- H+ + NADPH + (-)-pinoresinol -> NADP+ + (-)-lariciresinol in the cytosol. (-)-pinoresinol reductase, encoded by GLYMA.06G001000 or GLYMA.01G009500.
- (E)-2-methylcrotonoyl-CoA + 13-hydroxylupanine -> CoA + 13-[(E)-2-methylcrotonoyl]oxylupanine in the cytosol. RXN-8694, encoded by GLYMA.16G202300 or GLYMA.16G201800.
- H+ + NADPH + L-ARABINOSE_c <-> NADP+ + L-arabitol in the cytosol. RXN_8772_c, no gene assigned.
- NAD + L-arabitol -> H+ + NADH + aldehydo-L-arabinose in the cytosol. RXN-14102, no gene assigned.
- NADH + oxygen + 3-nitrotoluene -> NAD + Nitrite + 4-methylcatechol in the cytosol. RXN-8814, encoded by GLYMA.01G231900.
- H+ + NADPH + oxygen + 10beta;-hydroxytaxa-4(20),11-dien-5alpha;-yl acetate -> NADP+ + H2O + 10beta;,14beta;-dihydroxytaxa-4(20),11-dien-5alpha;-yl acetate in the cytosol. taxoid 14beta;-hydroxylase, encoded by GLYMA.10G220300.
- H+ + NADPH + succinyl-CoA -> NADP+ + CoA + succinate semialdehyde in the cytosol. RXN-8891, encoded by GLYMA.08G004800 or GLYMA.05G197400.
- H+ + NADPH + succinate semialdehyde -> NADP+ + 4-hydroxybutanoate in the cytosol. RXN_6903_c, no gene assigned.
- NADP+ + 4-hydroxybutanoate -> H+ + NADPH + succinate semialdehyde in the cytosol. RXN-11002, encoded by GLYMA.08G004800 or GLYMA.05G197400.
- alliin -> H+ + 2-aminoprop-2-enoate + allylsulfenate in the cytosol. RXN-8898, encoded by GLYMA.16G162300 or GLYMA.16G162500 or GLYMA.16G165300 or GLYMA.16G139900 or GLYMA.16G160600 or GLYMA.16G162400.
- 2 allylsulfenate -> H2O + allicin in the cytosol. RXN-8900, no gene assigned.
- allicin -> allylsulfenate + thioacrolein in the cytosol. RXN-8901, no gene assigned.
- 4 thioacrolein -> 2-vinyl-[4H]-1,3-dithin + 3-vinyl-[4H]-1,2-dithin in the cytosol. RXN-8902, no gene assigned.
- H2O + isoalliin -> pyruvate + ammonium + 1-propenylsulfenate in the cytosol. RXN-8909, encoded by GLYMA.02G082700 or GLYMA.02G077600 or GLYMA.16G160300.
- 1-propenylsulfenate <-> propanethiol S-oxide in the cytosol. RXN-8911, encoded by GLYMA.01G009200 or GLYMA.04G085700 or GLYMA.14G062400 or GLYMA.06G087200 or GLYMA.19G097600 or GLYMA.06G087300 or GLYMA.14G145400.
- H+ + 2 1-propenylsulfenate -> H2O + thiosulfinate in the cytosol. RXN-8912, no gene assigned.
- H2O + ethiin -> pyruvate + ammonium + ethylsulfenate in the cytosol. RXN-8916, encoded by GLYMA.02G082700 or GLYMA.16G160300.
- di-trans,octa-cis-undecaprenyl phosphate + UDP-N-acetyl-alpha;-D-muramoyl-L-alanyl-gamma;-D-glutamyl-L-lysyl-D-alanyl-D-alanine -> UMP + undecaprenyl-diphospho-N-acetylmuramoyl-L-alanyl-gamma;-D-glutamyl-L-lysyl- D-alanyl-D-alanine in the cytosol. RXN-8975, encoded by GLYMA.13G217500 or GLYMA.15G094900.
- (5S,6S)-6-amino-5-hydroxycyclohexa-1,3-diene-1-carboxylate <-> (1R,6S)-6-amino-5-oxocyclohex-2-ene-1-carboxylate in the cytosol. RXN-9031, encoded by GLYMA.10G025500 or GLYMA.02G148300 or GLYMA.02G148400 or GLYMA.13G321500.
- H+ + NADPH + oxygen + (+)-delta;-cadinene -> NADP+ + H2O + 8-hydroxy-(+)-delta;-cadinene in the cytosol. RXN-9045, encoded by GLYMA.05G052000 or GLYMA.07G218200 or GLYMA.17G134100 or GLYMA.17G134200.
- CPD-9800_c -> H2O + umbelliferone in the cytosol. RXN_9261_c, no gene assigned.
- CPD-9807_c -> H2O + scopoletin in the cytosol. RXN_9270_c, no gene assigned.
- H+ + NADPH + oxygen + (S)-reticuline -> NADP+ + 2 H2O + (S)-corytuberine in the cytosol. RXN-9314, no gene assigned.
- S-adenosyl-L-methionine + (S)-corytuberine -> H+ + S-adenosyl-L-homocysteine + magnoflorine in the cytosol. RXN-9315, encoded by GLYMA.08G243800 or GLYMA.04G054100 or GLYMA.06G054400.
- NADP+ + a butyryl-[acp] -> H+ + NADPH + a crotonyl-[acp] in the cytosol. crotonyl-[acyl-carrier protein] reductase (NADP), no gene assigned.
- (3R)-3-hydroxy-stearoyl-CoA -> H2O + trans-octadec-2-enoyl-CoA in the cytosol. 3-hydroxystearoyl-dehydratase, no gene assigned.
- H2O + a palmitoleoyl-[acp] -> H+ + a holo-[acyl-carrier protein] + palmitoleate in the cytosol. RXN-9550, encoded by GLYMA.17G120400 or GLYMA.05G012300 or GLYMA.04G151600 or GLYMA.06G211300 or GLYMA.01G080400.
- NADP+ + a (R)-3-hydroxypetroselinoyl-[acp] -> H+ + NADPH + a 3-oxo-petroslinoyl-[acp] in the cytosol. 3-oxo-petroslinoyl-[acyl-carrier protein] reductase, no gene assigned.
- a (R)-3-hydroxypetroselinoyl-[acp] -> H2O + a petrosel-2-enoyl-[acp] in the cytosol. 3-hydroxypetroselinoyl-[acyl-carrier protein] dehydratase, no gene assigned.
- H2O + myristoyl-CoA -> H+ + CoA + myristate in the cytosol. myristoyl-CoA hydrolase, no gene assigned.
- H2O + lauroyl-CoA -> H+ + CoA + laurate in the cytosol. lauroyl-CoA hydrolase, encoded by GLYMA.18G232000 or GLYMA.18G232200 or GLYMA.09G260200 or GLYMA.03G009800 or GLYMA.07G071300 or GLYMA.18G232300 or GLYMA.18G232100.
- NADPH + oxygen + L-Isoleucine -> NADP+ + H2O + N-hydroxy-L-isoleucine in the cytosol. isoleucine N-monooxygenase, encoded by GLYMA.18G052200 or GLYMA.20G065100 or GLYMA.11G197800 or GLYMA.11G197400 or GLYMA.13G051600 or GLYMA.11G197300 or GLYMA.20G065000.
- H+ + NADPH + oxygen + N-hydroxy-L-isoleucine -> NADP+ + H2O + N,N-dihydroxy-L-isoleucine in the cytosol. N-hydroxy-L-isoleucine N-monooxygenase, encoded by GLYMA.18G052200 or GLYMA.20G065100 or GLYMA.11G197800 or GLYMA.11G197400 or GLYMA.13G051600 or GLYMA.11G197300 or GLYMA.20G065000.
- H+ + N,N-dihydroxy-L-isoleucine -> CO2 + (E)-2-methylbutanal oxime + H2O in the cytosol. N,N-dihydroxy-L-isoleucine carboxy-lyase, encoded by GLYMA.20G065100 or GLYMA.18G052200 or GLYMA.13G051600 or GLYMA.11G197400 or GLYMA.11G197800 or GLYMA.20G065000 or GLYMA.11G197300.
- H2O + lotaustralin -> beta;-D-glucose + (2R)-2-hydroxy-2-methylbutanenitrile in the cytosol. RXN-9674, encoded by GLYMA.15G031300 or GLYMA.12G053900 or GLYMA.11G129800 or GLYMA.12G054100 or GLYMA.11G129300 or GLYMA.11G129900 or GLYMA.12G054600 or GLYMA.12G054000 or GLYMA.12G054300 or GLYMA.11G130100 or GLYMA.11G129500 or GLYMA.11G129600 or GLYMA.15G031400 or GLYMA.12G054500 or GLYMA.09G003200 or GLYMA.12G240000 or GLYMA.12G054400 or GLYMA.04G201600 or GLYMA.12G130200 or GLYMA.11G129700.
- (2R)-2-hydroxy-2-methylbutanenitrile -> hydrogen cyanide + butan-2-one in the cytosol. RXN-11733, no gene assigned.
- oxygen + Glycolate -> Glyoxalate + hydrogen peroxide in the peroxisome. RXN-969, no gene assigned.
- H+ + NADPH + leucodelphinidin -> NADP+ + H2O + gallocatechin in the cytosol. RXN-9720, no gene assigned.
- H+ + NADPH + progesterone -> NADP+ + 5-beta;-pregnan-3,20 dione in the cytosol. RXN-9726, encoded by GLYMA.06G044600 or GLYMA.14G087400 or GLYMA.07G242400 or GLYMA.11G178800 or GLYMA.18G063300.
- H2O + 4-sulfomuconolactone -> 2 H+ + Sulfite + 2-maleylacetate in the cytosol. RXN-9733, encoded by GLYMA.18G154400 or GLYMA.18G284800 or GLYMA.18G285000.
- UDP-D-glucose + 2-hydroxylamino-4,6-dinitrotoluene -> H+ + UDP + 2-hydroxylamino-4,6-dinitrotoluene-O-glucoside in the cytosol. 2-hydroxylamino-4,6-dinitrotoluene 2-O-glucosyltransferase, encoded by GLYMA.10G062200 or GLYMA.03G186900 or GLYMA.03G187500 or GLYMA.03G187700 or GLYMA.03G187000 or GLYMA.19G187600 or GLYMA.19G187200.
- UDP-D-glucose + 2-amino-4,6-dinitrotoluene -> 2 H+ + UDP + 2-amino-4,6-dinitrotoluene glucoside in the cytosol. 2-amino-4,6-dinitrotoluene 2-N-glucosyltransferase, encoded by GLYMA.10G062200 or GLYMA.03G186900 or GLYMA.03G187500 or GLYMA.03G187700 or GLYMA.03G187000 or GLYMA.19G187600 or GLYMA.19G187200.
- UDP-D-glucose + 4-hydroxylamino-2,6-dinitrotoluene -> H+ + UDP + 4-hydroxylamino-2,6-dinitrotoluene-O-glucoside in the cytosol. 4-hydroxylamino-2,6-dinitrotoluene 4-O-glucosyltransferase, encoded by GLYMA.10G062200 or GLYMA.03G186900 or GLYMA.03G187500 or GLYMA.03G187700 or GLYMA.03G187000 or GLYMA.19G187600 or GLYMA.19G187200.
- UDP-D-glucose + 4-hydroxylamino-2,6-dinitrotoluene -> H+ + UDP + 4-hydroxylamino-2,6-dinitrotoluene 3C-glucoside in the cytosol. 4-hydroxylamino-2,6-dinitrotoluene 3-C-glucosyltransferase, encoded by GLYMA.10G062200 or GLYMA.03G186900 or GLYMA.03G187500 or GLYMA.03G187700 or GLYMA.03G187000 or GLYMA.19G187600 or GLYMA.19G187200.
- UDP-D-glucose + 4-amino-2,6-dinitrotoluene -> 2 H+ + UDP + 4-amino-2,6-dinitrotoluene glucoside in the cytosol. 4-amino-2,6-dinitrotoluene 4-N-glucosyltransferase, encoded by GLYMA.10G062200 or GLYMA.03G186900 or GLYMA.03G187500 or GLYMA.03G187700 or GLYMA.03G187000 or GLYMA.19G187600 or GLYMA.19G187200.
- UDP-D-glucose + 2-hydroxylamino-4,6-dinitrotoluene -> H+ + UDP + 2-hydroxylamino-4,6-dinitrotoluene-C3-glucoside in the cytosol. 2-hydroxylamino-4,6-dinitrotoluene 3-C-glucosyltransferase, encoded by GLYMA.10G062200 or GLYMA.03G186900 or GLYMA.03G187500 or GLYMA.03G187700 or GLYMA.03G187000 or GLYMA.19G187600 or GLYMA.19G187200.
- NAD + (24R,25R)-3alpha;,7alpha;,12alpha;,24-tetrahydroxy-5beta;-cholestanoyl CoA -> H+ + NADH + 3alpha;,7alpha;,12alpha;-trihydroxy-24-oxo-5-beta;-cholestanoyl CoA in the cytosol. RXN-9799, encoded by GLYMA.14G082800 or GLYMA.17G242300.
- H+ + NADPH + oxygen + 9,10-epoxystearate -> NADP+ + H2O + 9,10-epoxy-18-hydroxystearate in the cytosol. RXN-9805, encoded by GLYMA.10G068500 or GLYMA.03G193500 or GLYMA.12G087200 or GLYMA.11G185700 or GLYMA.11G212000.
- H2O + 9,10-epoxy-18-hydroxystearate -> 9,10,18-trihydroxystearate in the cytosol. RXN-1065, no gene assigned.
- H2O + 9,10-epoxystearate -> (9R,10S)-dihydroxystearate in the cytosol. RXN-9806, no gene assigned.
- H+ + NADPH + oxygen + (9R,10S)-dihydroxystearate -> NADP+ + H2O + 9,10,18-trihydroxystearate in the cytosol. RXN-9807, no gene assigned.
- H2O + (24E)-3alpha;,7alpha;-dihydroxy-5beta;-cholest-24-enoyl-CoA -> (24R,25R)-3alpha;,7alpha;,24-trihydroxy-5beta;-cholestanoyl CoA in the cytosol. RXN-9847, encoded by GLYMA.14G082800 or GLYMA.17G242300.
- NAD + (24R,25R)-3alpha;,7alpha;,24-trihydroxy-5beta;-cholestanoyl CoA -> H+ + NADH + 3alpha;,7alpha;-dihydroxy-24-oxo-5beta;-cholestanoyl CoA in the cytosol. RXN-9848, encoded by GLYMA.14G082800 or GLYMA.17G242300.
- H2O + trans-dienelactone -> H+ + 2-maleylacetate in the cytosol. RXN-9868, encoded by GLYMA.17G018200 or GLYMA.13G210000 or GLYMA.06G325100 or GLYMA.04G256500.
- H2O + N-acetyl-beta;-neuraminate 9-phosphate -> phosphate + N-acetyl-beta;-neuraminate in the cytosol. N-acetylneuraminate-9-phosphatase, encoded by GLYMA.03G130300 or GLYMA.20G199100 or GLYMA.10G191200.
- H2O + adenosine diphosphate D-ribose -> 2 H+ + AMP + D-ribofuranose 5-phosphate in the cytosol. RXN0-1441, encoded by GLYMA.14G004300 or GLYMA.01G206900 or GLYMA.05G247400 or GLYMA.17G005700 or GLYMA.01G206800 or GLYMA.05G063100 or GLYMA.18G076500 or GLYMA.19G148100 or GLYMA.08G055800 or GLYMA.09G111000 or GLYMA.20G062000 or GLYMA.09G014200 or GLYMA.03G145000 or GLYMA.06G176400 or GLYMA.05G042300 or GLYMA.02G172600 or GLYMA.02G300500 or GLYMA.02G244100 or GLYMA.13G006700 or GLYMA.14G213400 or GLYMA.17G125000 or GLYMA.02G084600 or GLYMA.08G330100 or GLYMA.09G173400 or GLYMA.05G238100 or GLYMA.14G013500 or GLYMA.08G045200 or GLYMA.15G118900 or GLYMA.17G145100 or GLYMA.18G040900 or GLYMA.11G215700 or GLYMA.06G176500 or GLYMA.07G168600 or GLYMA.11G036300 or GLYMA.07G104200.
- H2O + XTP -> H+ + diphosphate + XMP in the cytosol. RXN0-1603, no gene assigned.
- H2O + 4-(gamma;-L-glutamylamino)butanoate -> L-glutamate + 4-AMINO-BUTYRATE_c in the cytosol. RXN0-3942, encoded by GLYMA.19G002400 or GLYMA.18G294300 or GLYMA.02G088800.
- NADP+ + acetol <-> H+ + NADPH + methylglyoxal in the cytosol. RXN0-4281, encoded by GLYMA.03G066800 or GLYMA.09G229500 or GLYMA.12G006800 or GLYMA.03G241400 or GLYMA.03G066600 or GLYMA.01G102500 or GLYMA.01G102900 or GLYMA.03G070100 or GLYMA.01G102600 or GLYMA.10G155300 or GLYMA.18G187600 or GLYMA.09G117300 or GLYMA.07G137200 or GLYMA.20G233000 or GLYMA.16G042000 or GLYMA.03G066700 or GLYMA.07G258200 or GLYMA.19G238900 or GLYMA.03G238800 or GLYMA.18G187900 or GLYMA.03G238900.
- H2O + cyclic-AMP -> H+ + AMP in the cytosol. RXN0-5038, encoded by GLYMA.09G125100.
- ATP + L-ribulose -> H+ + ADP + L-ribulose 5-phosphate in the cytosol. RXN0-5116, no gene assigned.
- H+ + hydrogen carbonate <-> CO2 + H2O in the cytosol. RXN0-5224, no gene assigned.
- L-alanyl-D-glutamate -> L-alanyl-L-glutamate in the cytosol. RXN0-5228, encoded by GLYMA.05G139300 or GLYMA.08G094600.
- H+ + NADH + an ubiquinone -> NAD + an ubiquinol in the cytosol. RXN0-5330, encoded by GLYMA.02G227700 or GLYMA.11G173700 or GLYMA.13G246600 or GLYMA.12G107000 or GLYMA.08G058000 or GLYMA.06G298300 or GLYMA.15G067300 or GLYMA.12G201300 or GLYMA.07G189900 or GLYMA.07G191200 or GLYMA.12G106900 or GLYMA.18G061700 or GLYMA.08G059300 or GLYMA.14G194600 or GLYMA.12G093900 or GLYMA.06G298200 or GLYMA.11G179300 or GLYMA.05G195400 or GLYMA.04G132100 or GLYMA.13G030800 or GLYMA.12G094100 or GLYMA.11G179400 or GLYMA.13G300900 or GLYMA.08G003000.
- H+ + NADPH + an ubiquinone -> NADP+ + an ubiquinol in the cytosol. RXN0-5330, encoded by GLYMA.02G227700 or GLYMA.11G173700 or GLYMA.13G246600 or GLYMA.12G107000 or GLYMA.08G058000 or GLYMA.06G298300 or GLYMA.15G067300 or GLYMA.12G201300 or GLYMA.07G189900 or GLYMA.07G191200 or GLYMA.12G106900 or GLYMA.18G061700 or GLYMA.08G059300 or GLYMA.14G194600 or GLYMA.12G093900 or GLYMA.06G298200 or GLYMA.11G179300 or GLYMA.05G195400 or GLYMA.04G132100 or GLYMA.13G030800 or GLYMA.12G094100 or GLYMA.11G179400 or GLYMA.13G300900 or GLYMA.08G003000.
- alpha;-lactose -> allolactose in the cytosol. RXN0-5363, encoded by GLYMA.08G002500 or GLYMA.06G157300 or GLYMA.05G194900 or GLYMA.04G208400.
- 2-dehydro-3-deoxy-L-rhamnonate -> pyruvate + (S)-lactaldehyde in the cytosol. 2-keto-3-deoxy-L-rhamnoate aldolase, encoded by GLYMA.07G166800.
- NAD + H2O + (S)-lactaldehyde -> 2 H+ + NADH + (S)-lactate in the cytosol. LACTALDDEHYDROG-RXN, no gene assigned.
- NADP+ + H2O + (S)-lactaldehyde -> 2 H+ + NADPH + (S)-lactate in the cytosol. NADP+ L-lactaldehyde dehydrogenase, no gene assigned.
- H2O + GTP -> H+ + phosphate + GDP in the cytosol. RXN0-5462, encoded by GLYMA.10G212900 or GLYMA.19G052400 or GLYMA.08G171500 or GLYMA.15G255900 or GLYMA.U016100 or GLYMA.05G243400 or GLYMA.05G089000 or GLYMA.05G163800 or GLYMA.08G121100 or GLYMA.01G075300 or GLYMA.05G114900 or GLYMA.17G186600 or GLYMA.16G068000 or GLYMA.15G253000 or GLYMA.08G051200 or GLYMA.08G174200 or GLYMA.09G188300 or GLYMA.17G026700 or GLYMA.01G182000 or GLYMA.19G186300 or GLYMA.14G121000 or GLYMA.05G115000 or GLYMA.02G295800 or GLYMA.05G166300 or GLYMA.19G067400 or GLYMA.16G103800 or GLYMA.11G060300 or GLYMA.08G157000 or GLYMA.07G163200 or GLYMA.14G017600 or GLYMA.03G003600 or GLYMA.04G212400 or GLYMA.16G024700 or GLYMA.07G106100 or GLYMA.15G006700 or GLYMA.20G189400 or GLYMA.13G165400 or GLYMA.02G147400 or GLYMA.15G122300 or GLYMA.14G069400 or GLYMA.03G006000 or GLYMA.11G097200 or GLYMA.02G182800 or GLYMA.16G144600 or GLYMA.02G246800 or GLYMA.11G142300 or GLYMA.07G029200 or GLYMA.09G209900 or GLYMA.13G146600 or GLYMA.14G118400 or GLYMA.09G258100 or GLYMA.03G186200 or GLYMA.05G184400 or GLYMA.10G208300 or GLYMA.17G109200 or GLYMA.10G059900 or GLYMA.08G170000 or GLYMA.10G290000 or GLYMA.15G257100 or GLYMA.15G256900 or GLYMA.08G124300 or GLYMA.18G287600 or GLYMA.20G026900 or GLYMA.09G283700 or GLYMA.09G172000 or GLYMA.05G232200 or GLYMA.08G322800 or GLYMA.10G026200 or GLYMA.13G162200 or GLYMA.12G120500 or GLYMA.20G233700 or GLYMA.08G142300 or GLYMA.06G159400 or GLYMA.02G147600 or GLYMA.10G214500 or GLYMA.05G088000 or GLYMA.06G154000 or GLYMA.11G105500 or GLYMA.02G204600 or GLYMA.03G227100 or GLYMA.06G285200 or GLYMA.10G071800 or GLYMA.07G088500 or GLYMA.08G039600 or GLYMA.03G153300 or GLYMA.10G103000 or GLYMA.02G062300 or GLYMA.13G333500 or GLYMA.10G154700 or GLYMA.20G166200 or GLYMA.03G196900 or GLYMA.02G094100 or GLYMA.12G047900 or GLYMA.14G129900 or GLYMA.12G065600 or GLYMA.19G224000 or GLYMA.09G016700 or GLYMA.17G203600 or GLYMA.11G123200 or GLYMA.17G105700 or GLYMA.19G194800 or GLYMA.11G204600 or GLYMA.19G155700 or GLYMA.19G052300 or GLYMA.19G111600 or GLYMA.01G011200 or GLYMA.19G078900 or GLYMA.03G195200 or GLYMA.05G155700 or GLYMA.13G366500 or GLYMA.19G169800 or GLYMA.U010100 or GLYMA.08G113500 or GLYMA.13G153300 or GLYMA.05G191800 or GLYMA.18G007700 or GLYMA.05G064400 or GLYMA.04G206300 or GLYMA.18G089400 or GLYMA.20G182400 or GLYMA.13G036800 or GLYMA.17G174700 or GLYMA.15G256800 or GLYMA.08G213600 or GLYMA.19G122600 or GLYMA.10G225800 or GLYMA.10G026400 or GLYMA.12G030400 or GLYMA.06G176900 or GLYMA.03G150600 or GLYMA.04G188700 or GLYMA.15G102200 or GLYMA.19G153200 or GLYMA.10G113300 or GLYMA.13G210600 or GLYMA.05G041900 or GLYMA.17G124500 or GLYMA.17G253900 or GLYMA.07G171000 or GLYMA.13G224600 or GLYMA.12G152100 or GLYMA.01G158800 or GLYMA.08G075100 or GLYMA.08G340200 or GLYMA.08G067100 or GLYMA.05G162900 or GLYMA.08G120400 or GLYMA.16G024300 or GLYMA.05G120400 or GLYMA.07G273100 or GLYMA.06G240400 or GLYMA.09G002100 or GLYMA.17G001500 or GLYMA.07G120900 or GLYMA.12G242300 or GLYMA.17G151800 or GLYMA.11G249500 or GLYMA.13G224400 or GLYMA.08G046400 or GLYMA.07G182900 or GLYMA.05G239300 or GLYMA.04G131700 or GLYMA.03G102800 or GLYMA.02G085700.
- H2O + 3-ureidoacrylate -> H+ + carbamate + aminoacrylate in the cytosol. peroxyureidoacrylate/ureidoacrylate amidohydrolase, encoded by GLYMA.07G018600 or GLYMA.08G203800.
- H+ + H2O + aminoacrylate -> malonate semialdehyde + ammonium in the cytosol. RXN0-6452, no gene assigned.
- H2O + (Z)-3-ureidoacrylate peracid -> H+ + carbamate + (Z)-3-peroxyaminoacrylate in the cytosol. peroxyureidoacrylate/ureidoacrylate amidohydrolase, encoded by GLYMA.07G018600 or GLYMA.08G203800.
- DI-H-OROTATE_c + an ubiquinone -> an ubiquinol + Orotate in the cytosol. dihydroorotate dehydrogenase, encoded by GLYMA.10G286200 or GLYMA.20G103100.
- H2O + 5-phospho-alpha;-D-ribose 1,2-cyclic phosphate -> H+ + alpha;-D-ribose 1,5-bisphosphate in the cytosol. phosphoribosyl 1,2-cyclic phosphodiesterase, encoded by GLYMA.13G221800 or GLYMA.08G192200 or GLYMA.07G009000.
- H2O + m7GTP -> H+ + diphosphate + N7-methylguanosine 5'-phosphate in the cytosol. RXN0-7079, encoded by GLYMA.16G139500 or GLYMA.02G056700.
- H2O + N7-methylguanosine 5'-phosphate -> phosphate + N7-methylguanosine in the cytosol. RXN-14704, encoded by GLYMA.10G195000.
- ATP + D-fructosyl-L-lysine -> H+ + ADP + fructoselysine 6-phosphate in the cytosol. RXN0-962, encoded by GLYMA.17G251900.
- NADP+ + a cis-delta19-3-hydroxyC38:1-[acp] -> H+ + NADPH + a cis-delta19-3-oxo-C38:1-[acp] in the cytosol. cis-delta19-3-oxo-C38:1-[acyl-carrier protein] reductase, no gene assigned.
- NADP+ + a cis-delta11-3-hydroxyC30:1-[acp] -> H+ + NADPH + a cis-delta11-3-oxo-C30:1-[acp] in the cytosol. cis-delta11-3-oxo-C30:1-[acyl-carrier protein] reductase, no gene assigned.
- NADP+ + a cis-delta13-3-hydroxyC32:1-[acp] -> H+ + NADPH + a cis-delta13-3-oxo-C32:1-[acp] in the cytosol. cis-delta13-3-oxo-C32:1-[acyl-carrier protein] reductase, no gene assigned.
- a (R)-3-hydroxyarachidoyl-[acp] -> H2O + a trans-eicos-2-enoyl-[acp] in the cytosol. 3-hydroxyarchidoyl-[acp] dehydrase, no gene assigned.
- NADP+ + a (R)-3-hydroxyarachidoyl-[acp] -> H+ + NADPH + a 3-oxo-arachidoyl-[acp] in the cytosol. 3-oxo-arachidoyl-[acp] reductase, no gene assigned.
- NADP+ + a cis-delta15-3-hydroxyC34:1-[acp] -> H+ + NADPH + a cis-delta15-3-oxo-C34:1-[acp] in the cytosol. cis-delta15-3-oxo-C34:1-[acyl-carrier protein] reductase, no gene assigned.
- NADP+ + a cis-delta7-3-hydroxyC26:1-[acp] -> H+ + NADPH + a cis-delta7-3-oxo-C26:1-[acp] in the cytosol. cis-delta7-3-oxo-C26:1-[acyl-carrier protein] reductase, no gene assigned.
- NAD + an arachidoyl-[acp] -> H+ + NADH + a trans-eicos-2-enoyl-[acp] in the cytosol. trans-eicos-2-enoyl-[acyl-carrier protein] reductase (NADPH, B-specific), no gene assigned.
- NADP+ + a (R)-3-hydroxybehenoyl-[acp] -> H+ + NADPH + a 3-oxo-behenoyl-[acp] in the cytosol. 3-oxobehenoyl-[acyl-carrier protein] reductase, no gene assigned.
- NAD + a behenoyl-[acp] -> H+ + NADH + a trans-docos-2-enoyl-[acp] in the cytosol. trans-docos-2-enoyl-[acyl-carrier protein] reductase (NADPH, B-specific), no gene assigned.
- NADP+ + a (R)-3-hydroxylignoceroyl-[acp] -> H+ + NADPH + a 3-oxo-lignoceroyl-[acp] in the cytosol. 3-oxo-lignoceroyl-[acyl-carrier protein] reductase, no gene assigned.
- a (R)-3-hydroxylignoceroyl-[acp] -> H2O + a trans-tetracos-2-enoyl-[acp] in the cytosol. 3-hydroxylignoceroyl-[acyl-carrier protein] dehydratase, no gene assigned.
- NAD + a lignoceroyl-[acp] -> H+ + NADH + a trans-tetracos-2-enoyl-[acp] in the cytosol. trans-tetracos-2-enoyl-[acyl-carrier protein] reductase, no gene assigned.
- NADP+ + a cis-delta17-3-hydroxyC36:1-[acp] -> H+ + NADPH + a cis-delta17-3-oxo-C36:1-[acp] in the cytosol. cis-delta17-3-oxo-C36:1-[acyl-carrier protein] reductase, no gene assigned.
- ATP + sphingosine -> H+ + ADP + sphingosine 1-phosphate in the cytosol. RXN3DJ-11417, no gene assigned.
- H+ + 5-hydroxy-L-tryptophan -> CO2 + serotonin in the cytosol. RXN3DJ-170, encoded by GLYMA.15G128000 or GLYMA.09G021700 or GLYMA.07G059000.
- 2 H+ + 3 NADPH + 3 oxygen + lanosterol -> 3 NADP+ + 4 H2O + Formate + 14-demethyllanosterol in the cytosol. lanosterol 14-demethylase, no gene assigned.
- H+ + NADPH + oxygen + 24,25-dihydrolanosterol -> NADP+ + H2O + 4,4-dimethyl-14alpha;-hydroxymethyl-5alpha;-cholesta-8-en-3beta;-ol in the cytosol. 24,25-dihydrolanosterol 14-hydroxylase, no gene assigned.
- H+ + NADPH + oxygen + 4,4-dimethyl-14alpha;-hydroxymethyl-5alpha;-cholesta-8-en-3beta;-ol -> NADP+ + 2 H2O + 4,4-dimethyl-14alpha;-formyl-5alpha;-cholesta-8-en-3beta;-ol in the cytosol. 4,4-dimethyl-14alpha;-hydroxymethyl-5alpha;-cholesta-8-en-3beta;-ol 14-dehydrogenase, no gene assigned.
- NADPH + oxygen + 4,4-dimethyl-14alpha;-formyl-5alpha;-cholesta-8-en-3beta;-ol -> NADP+ + H2O + Formate + 4,4-dimethyl-5-alpha;-cholesta-8,14-dien-3-beta;-ol in the cytosol. 4,4-dimethyl-14alpha;-formyl-5alpha;-cholesta-8-en-3beta;-ol deformylase, no gene assigned.
- NADP+ + 4,4-dimethyl-5alpha;-cholesta-8-en-3-beta;-ol -> H+ + NADPH + 4,4-dimethyl-5-alpha;-cholesta-8,14-dien-3-beta;-ol in the cytosol. RXN66-14, encoded by GLYMA.13G150900 or GLYMA.10G065700.
- H+ + NADPH + oxygen + lanosterol -> NADP+ + H2O + 14-hydroxylanosterol in the cytosol. lanosterol 14-hydroxylase, no gene assigned.
- H+ + NADPH + oxygen + 14-hydroxylanosterol -> NADP+ + 2 H2O + 14-oxolanosterol in the cytosol. 14-hydroxylanosterol 14-dehydrogenase, no gene assigned.
- NADPH + oxygen + 14-oxolanosterol -> NADP+ + H2O + Formate + 14-demethyllanosterol in the cytosol. 14-oxolanosterol deformylase, no gene assigned.
- NADP+ + 4alpha;-carboxy-4beta;-methyl-5alpha;-cholesta-8,24-dien-3beta;-ol -> NADPH + CO2 + 3-dehydro-4-methylzymosterol in the cytosol. RXN66-313, encoded by GLYMA.07G107800 or GLYMA.06G058200 or GLYMA.03G002500 or GLYMA.07G143400 or GLYMA.12G159100 or GLYMA.14G223900 or GLYMA.17G262100.
- NAD + 4alpha;-carboxy-4beta;-methyl-5alpha;-cholesta-8,24-dien-3beta;-ol -> NADH + CO2 + 3-dehydro-4-methylzymosterol in the cytosol. RXN66-313, encoded by GLYMA.07G107800 or GLYMA.06G058200 or GLYMA.03G002500 or GLYMA.07G143400 or GLYMA.12G159100 or GLYMA.14G223900 or GLYMA.17G262100.
- NADP+ + lathosterol -> H+ + NADPH + 5alpha;-cholesta-7,24-dien-3beta;-ol in the cytosol. RXN66-321, encoded by GLYMA.11G103500 or GLYMA.12G028300.
- H+ + NADH + oxygen + 5alpha;-cholesta-7,24-dien-3beta;-ol -> NAD + 2 H2O + CPD-8646_c in the cytosol. RXN_11887_c, no gene assigned.
- NADP+ + cholesterol -> H+ + NADPH + 7-dehydrocholesterol in the cytosol. RXN66-323, encoded by GLYMA.08G224200.
- NAD+ + H2O + Acetaldehyde -> 2 H+ + NADH + acetate in the mitochondrion. acetaldehyde dehydrogenase (NAD+), encoded by GLYMA.17G091000 or GLYMA.01G031500 or GLYMA.06G183900 or GLYMA.19G010800 or GLYMA.04G181100 or GLYMA.18G137300 or GLYMA.08G288000 or GLYMA.02G034000 or GLYMA.13G170600.
- CoA + ATP + pristanate -> diphosphate + AMP + pristanoyl-CoA in the cytosol. pristanoyl-CoA ligase, no gene assigned.
- H2O + anandamide -> ethanolamine + arachidonate in the cytosol. RXN6666-2, encoded by GLYMA.08G003100 or GLYMA.04G207800 or GLYMA.15G060700 or GLYMA.13G254200 or GLYMA.05G195500 or GLYMA.06G158000.
- H2O + indole-3-acetamide -> indole-3-acetate + ammonium in the cytosol. indole acetamide hydrolase, encoded by GLYMA.08G178700 or GLYMA.15G053800 or GLYMA.08G054300 or GLYMA.20G232900 or GLYMA.10G155400 or GLYMA.18G163700 or GLYMA.05G246300 or GLYMA.05G116700.
- phosphate + ADP + GLUTARYL-COA_c -> CoA + ATP + Glutarate in the cytosol. RXNQT_1_c, no gene assigned.
- H2O + Glutaconic acid -> R-2-HYDROXYGLUTARATE_c in the cytosol. RXNQT_3_c, no gene assigned.
- 2-(3'-methylthio)propylmalate -> 3-(3'-methylthio)propylmalate in the cytosol. RXNQT-4164, encoded by GLYMA.20G199600 or GLYMA.16G057900 or GLYMA.14G217300 or GLYMA.17G256100.
- 2-(4'-methylthio)butylmalate <-> 3-(4'-methylthio)butylmalate in the cytosol. RXNQT-4167, encoded by GLYMA.20G199600 or GLYMA.16G057900 or GLYMA.14G217300 or GLYMA.17G256100.
- 2-(5'-methylthio)pentylmalate -> 3-(5'-methylthio)pentylmalate in the cytosol. RXNQT-4170, encoded by GLYMA.20G199600 or GLYMA.16G057900 or GLYMA.14G217300 or GLYMA.17G256100.
- 2-(6'-methylthio)hexylmalate <-> 3-(6'-methylthio)hexylmalate in the cytosol. RXNQT-4173, encoded by GLYMA.20G199600 or GLYMA.16G057900 or GLYMA.14G217300 or GLYMA.17G256100.
- 2-(7'-methylthio)heptylmalate <-> 3-(7'-methylthio)heptylmalate in the cytosol. RXNQT-4176, encoded by GLYMA.20G199600 or GLYMA.16G057900 or GLYMA.14G217300 or GLYMA.17G256100.
- H2O + 2-carboxylate-4-methyl-5-beta-(ethyl adenosine 5-diphosphate) thiazole -> H+ + CO2 + AMP + 4-methyl-5-(2-phosphonooxyethyl)thiazole in the cytosol. RXNQT-4301, encoded by GLYMA.06G269700 or GLYMA.12G135000 or GLYMA.20G142000 or GLYMA.04G017600 or GLYMA.03G057200 or GLYMA.10G251500.
- oxygen + 4-methylsulfinylbutyl glucosinolate -> H+ + methanesulfonate + 3-butenylglucosinolate in the cytosol. RXNQT-4341, no gene assigned.
- H2O + dipalmitoyl phosphatidate -> phosphate + 1,2-dipalmitoylglycerol in the cytosol. RXNQT-4395, encoded by GLYMA.11G071400 or GLYMA.10G050300 or GLYMA.13G137800 or GLYMA.01G171800.
- H2O + O-sinapoylcholine -> H+ + choline + sinapate in the cytosol. SINAPINE-ESTERASE-RXN, encoded by GLYMA.05G044600 or GLYMA.10G070500 or GLYMA.17G127000 or GLYMA.15G081200 or GLYMA.02G232300 or GLYMA.13G231500 or GLYMA.15G080900 or GLYMA.15G081000 or GLYMA.15G081100 or GLYMA.13G231400 or GLYMA.13G231300 or GLYMA.06G184700 or GLYMA.13G231600 or GLYMA.10G076500 or GLYMA.04G199600 or GLYMA.13G231800 or GLYMA.19G053200 or GLYMA.15G081300.
- NAD + D-sorbitol 6-phosphate -> H+ + NADH + D-fructose 6-phosphate in the cytosol. SORB6PDEHYDROG-RXN, encoded by GLYMA.09G148100 or GLYMA.16G199200.
- secologanin + tryptamine -> H2O + strictosidine in the cytosol. STRICTOSIDINE-SYNTHASE-RXN, encoded by GLYMA.09G070400 or GLYMA.02G042300 or GLYMA.09G070500 or GLYMA.16G119000 or GLYMA.02G042400 or GLYMA.08G000600 or GLYMA.06G208000 or GLYMA.08G269600 or GLYMA.05G016500 or GLYMA.13G345100 or GLYMA.12G190600 or GLYMA.06G308800 or GLYMA.19G132400 or GLYMA.03G130100 or GLYMA.04G156700 or GLYMA.15G029300 or GLYMA.16G091100 or GLYMA.03G130200 or GLYMA.13G311100 or GLYMA.17G083600.
- H+ + ATP + Sulfate -> adenosine 5'-phosphosulfate + diphosphate in the plastid. SULFATE-ADENYLYLTRANS-RXN, encoded by GLYMA.13G051000 or GLYMA.10G242600 or GLYMA.20G151500 or GLYMA.19G037600.
- adenosine 5'-phosphosulfate + ATP -> H+ + ADP + 3-phosphoadenylylsulfate in the plastid. ADENYLYLSULFKIN-RXN, encoded by GLYMA.17G161100 or GLYMA.05G105300 or GLYMA.19G112200 or GLYMA.01G194000 or GLYMA.11G047900 or GLYMA.16G040900.
- H2O + oxygen + Sulfite -> hydrogen peroxide + Sulfate in the peroxisome. SULFITE-OXIDASE-RXN, encoded by GLYMA.05G078300 or GLYMA.19G071800.
- 2 H+ + 2 superoxide -> OXYGEN-MOLECULE_m + hydrogen peroxide in the mitochondrion. SUPEROX-DISMUT-RXN, encoded by GLYMA.06G144500 or GLYMA.10G117100 or GLYMA.12G178800 or GLYMA.03G242900 or GLYMA.20G050800 or GLYMA.10G193500 or GLYMA.16G153900 or GLYMA.19G240400 or GLYMA.02G087700 or GLYMA.12G081300 or GLYMA.04G221300 or GLYMA.11G192700 or GLYMA.20G196900.
- 2 H+ + 2 superoxide -> hydrogen peroxide + oxygen in the plastid. SUPEROX-DISMUT-RXN, encoded by GLYMA.06G144500 or GLYMA.10G117100 or GLYMA.12G178800 or GLYMA.03G242900 or GLYMA.20G050800 or GLYMA.10G193500 or GLYMA.16G153900 or GLYMA.19G240400 or GLYMA.02G087700 or GLYMA.12G081300 or GLYMA.04G221300 or GLYMA.11G192700 or GLYMA.20G196900.
- 2 H+ + 2 superoxide -> hydrogen peroxide + oxygen in the peroxisome. SUPEROX-DISMUT-RXN, encoded by GLYMA.06G144500 or GLYMA.10G117100 or GLYMA.12G178800 or GLYMA.03G242900 or GLYMA.20G050800 or GLYMA.10G193500 or GLYMA.16G153900 or GLYMA.19G240400 or GLYMA.02G087700 or GLYMA.12G081300 or GLYMA.04G221300 or GLYMA.11G192700 or GLYMA.20G196900.
- CoA + ATP + stearate -> diphosphate + AMP + STEAROYL-COA_x in the peroxisome. Stearate_ACT_x, no gene assigned.
- 3 H+ + phosphate + 3 diphosphate + 3 AMP -> sn-glycerol 3-phosphate + 3 ATP + 3 palmitate in the cytosol. TAG_biomass, no gene assigned. Closed in the default model.
- -> 3 H2O + 3 palmitate + Glycerol in the cytosol. TAG_tx, no gene assigned. Closed in the default model.
- H+ + 2 oxygen + S-canadine -> 2 hydrogen peroxide + berberine in the cytosol. TETRAHYDROBERBERINE-OXIDASE-RXN, encoded by GLYMA.15G133900 or GLYMA.09G028100 or GLYMA.08G080400 or GLYMA.04G113300 or GLYMA.05G125600 or GLYMA.15G132800 or GLYMA.06G246100 or GLYMA.09G026900 or GLYMA.15G132700 or GLYMA.09G028300 or GLYMA.15G133100 or GLYMA.09G027000 or GLYMA.06G321600 or GLYMA.09G027300 or GLYMA.08G080100 or GLYMA.05G125800 or GLYMA.04G113400 or GLYMA.08G080500 or GLYMA.05G125200 or GLYMA.08G079900 or GLYMA.08G080600 or GLYMA.15G132600 or GLYMA.15G132900 or GLYMA.05G125100 or GLYMA.08G059100 or GLYMA.09G027100 or GLYMA.05G125900 or GLYMA.15G133200 or GLYMA.05G124900 or GLYMA.15G134300 or GLYMA.08G080900 or GLYMA.04G113600 or GLYMA.08G059000 or GLYMA.08G080000 or GLYMA.09G028200 or GLYMA.15G134200 or GLYMA.09G027200 or GLYMA.08G080700 or GLYMA.05G122000 or GLYMA.05G125000 or GLYMA.08G080200 or GLYMA.09G022600 or GLYMA.06G321500 or GLYMA.04G113500 or GLYMA.05G125400 or GLYMA.07G190000 or GLYMA.02G167300 or GLYMA.08G112600 or GLYMA.05G124800 or GLYMA.15G153700.
- H+ + NADPH + an oxidized thioredoxin -> NADP + a reduced thioredoxin in the mitochondrion. THIOREDOXIN-REDUCT-NADPH-RXN, encoded by GLYMA.15G168700 or GLYMA.01G119900 or GLYMA.18G285200 or GLYMA.10G021200 or GLYMA.16G052800 or GLYMA.16G072400 or GLYMA.10G021000 or GLYMA.13G216300 or GLYMA.02G153100 or GLYMA.15G096700 or GLYMA.13G234500 or GLYMA.19G096600 or GLYMA.05G142700 or GLYMA.02G153000 or GLYMA.01G170900 or GLYMA.02G096300 or GLYMA.03G210400 or GLYMA.06G269000 or GLYMA.10G021100 or GLYMA.18G240400 or GLYMA.03G210100 or GLYMA.10G021300 or GLYMA.07G250600 or GLYMA.06G287000 or GLYMA.19G207600 or GLYMA.19G207700 or GLYMA.15G194800 or GLYMA.09G062300 or GLYMA.07G250500 or GLYMA.02G153200 or GLYMA.13G216200 or GLYMA.10G020900 or GLYMA.15G096600 or GLYMA.15G078600 or GLYMA.13G128900 or GLYMA.09G252200 or GLYMA.03G210500 or GLYMA.19G207400 or GLYMA.09G087000 or GLYMA.19G207300 or GLYMA.12G119200 or GLYMA.03G210200 or GLYMA.10G041900 or GLYMA.11G072200 or GLYMA.17G023900 or GLYMA.10G113100 or GLYMA.01G156600 or GLYMA.11G088200 or GLYMA.02G185300 or GLYMA.16G113100.
- NADPH + H+ + an oxidized thioredoxin -> NADP + a reduced thioredoxin in the plastid. THIOREDOXIN-REDUCT-NADPH-RXN, encoded by GLYMA.15G168700 or GLYMA.01G119900 or GLYMA.18G285200 or GLYMA.10G021200 or GLYMA.16G052800 or GLYMA.16G072400 or GLYMA.10G021000 or GLYMA.13G216300 or GLYMA.02G153100 or GLYMA.15G096700 or GLYMA.13G234500 or GLYMA.19G096600 or GLYMA.05G142700 or GLYMA.02G153000 or GLYMA.01G170900 or GLYMA.02G096300 or GLYMA.03G210400 or GLYMA.06G269000 or GLYMA.10G021100 or GLYMA.18G240400 or GLYMA.03G210100 or GLYMA.10G021300 or GLYMA.07G250600 or GLYMA.06G287000 or GLYMA.19G207600 or GLYMA.19G207700 or GLYMA.15G194800 or GLYMA.09G062300 or GLYMA.07G250500 or GLYMA.02G153200 or GLYMA.13G216200 or GLYMA.10G020900 or GLYMA.15G096600 or GLYMA.15G078600 or GLYMA.13G128900 or GLYMA.09G252200 or GLYMA.03G210500 or GLYMA.19G207400 or GLYMA.09G087000 or GLYMA.19G207300 or GLYMA.12G119200 or GLYMA.03G210200 or GLYMA.10G041900 or GLYMA.11G072200 or GLYMA.17G023900 or GLYMA.10G113100 or GLYMA.01G156600 or GLYMA.11G088200 or GLYMA.02G185300 or GLYMA.16G113100.
- prostaglandin-H2 <-> thromboxane A2 in the cytosol. THROMBOXANE-A-SYNTHASE-RXN, encoded by GLYMA.14G096900 or GLYMA.06G052700 or GLYMA.04G052100.
- ATP + thymidine -> H+ + ADP + dTMP in the cytosol. THYKI-RXN, encoded by GLYMA.13G025800 or GLYMA.15G116000 or GLYMA.20G059200 or GLYMA.09G011500.
- dUMP + METHYLENE-THF_m -> 7,8-dihydrofolate monoglutamate + dTMP in the mitochondrion. THYMIDYLATESYN_RXN_m, encoded by GLYMA.12G041000 or GLYMA.06G010600 or GLYMA.11G115200 or GLYMA.04G010800 or G-7081.
- H2O + PPPi -> phosphate + diphosphate in the cytosol. TRIPHOSPHATASE-RXN, encoded by GLYMA.17G107700 or GLYMA.18G285400 or GLYMA.02G096100 or GLYMA.13G163200.
- NADP+ + tropine -> H+ + NADPH + tropinone in the cytosol. TROPINE-DEHYDROGENASE-RXN, encoded by GLYMA.18G036100 or GLYMA.11G222200 or GLYMA.12G059100 or GLYMA.11G135700 or GLYMA.07G136000 or GLYMA.18G186400 or GLYMA.18G186700 or GLYMA.12G059400 or GLYMA.11G222300 or GLYMA.11G135600 or GLYMA.07G136100 or GLYMA.12G059200 or GLYMA.11G221400 or GLYMA.07G136400 or GLYMA.18G186800 or GLYMA.07G136200 or GLYMA.11G222500 or GLYMA.11G222400 or GLYMA.18G187000 or GLYMA.12G059300 or GLYMA.18G035100 or GLYMA.18G035200.
- NADP+ + pseudotropine -> H+ + NADPH + tropinone in the cytosol. TROPINONE-REDUCTASE-RXN, encoded by GLYMA.11G222200 or GLYMA.12G059100 or GLYMA.11G135700 or GLYMA.12G059400 or GLYMA.11G222300 or GLYMA.11G135600 or GLYMA.12G059200 or GLYMA.11G221400 or GLYMA.11G222500 or GLYMA.11G222400 or GLYMA.12G059300 or GLYMA.18G035100 or GLYMA.18G035200.
- L-Serine + (1S,2R)-1-C-(indol-3-yl)glycerol 3-phosphate -> H2O + D-glyceraldehyde 3-phosphate + L-Tryptophan in the cytosol. TRYPSYN-RXN, encoded by GLYMA.03G158400 or GLYMA.18G102800 or GLYMA.09G101000 or GLYMA.19G160800 or GLYMA.08G312300 or GLYMA.19G042400 or GLYMA.11G003500 or GLYMA.13G049500.